One subsystem of Path2Models BMID000000140733, a genome-scale metabolic model of Helicobacter pylori (strain ATCC 700392 / 26695): 42 reactions and 10 genes.
The model assigns no subsystems; reactions are grouped by the KEGG pathway of their KEGG reaction, so a group may be only a fragment of its pathway. Arrows are two-way because the pipeline did not curate directions.

1. R07765, EC 1.3.1.93
   H(+) + NADH(2-) + (2E)-Octadecenoyl-[acp] <-> Octadecanoyl-[acyl-carrier protein] + NAD(+)  (intracellular)
   Genes: HP0195

2. Hexadecanoyl-[acyl-carrier protein]:malonyl-CoA C-acyltransferase(decarboxylating, oxoacyl- and enoyl-reducing), EC 1.3.1.9, 2.3.1.86
   H(+) + NADH(2-) + trans-Hexadec-2-enoyl-[acp] <-> NAD(+) + palmitoyl-[acyl-carrier protein]  (intracellular)
   Genes: HP0195

3. R07762, EC 2.3.1.179, 2.3.1.199, 2.3.1.41
   CO(2) + 3-Oxostearoyl-[acp] + holo-[acyl-carrier protein] <-> carboxyacetyl-[acyl-carrier protein] + palmitoyl-[acyl-carrier protein]  (intracellular)
   Genes: HP0558

4. Hexadecanoyl-[acyl-carrier protein:malonyl-CoA C-acyltransferase(decarboxylating, oxoacyl- and enoyl-reducing and thioester-hydrolysing), EC 1.3.1.10, 2.3.1.85
   H(+) + trans-Hexadec-2-enoyl-[acp] + NADPH <-> NADP(+) + palmitoyl-[acyl-carrier protein]  (intracellular)
   Genes: HP0195

5. R07763, EC 1.1.1.100
   H(+) + 3-Oxostearoyl-[acp] + NADPH <-> 3-Hydroxyoctadecanoyl-[acp] + NADP(+)  (intracellular)
   Genes: HP0561

6. R07764, EC 4.2.1.134
   H2O + (2E)-Octadecenoyl-[acp] <-> 3-Hydroxyoctadecanoyl-[acp]  (intracellular)
   Genes: HP1376

7. (3R)-3-Hydroxypalmitoyl-[acyl-carrier-protein]:NADP+ oxidoreductase, EC 1.1.1.100, 2.3.1.85, 2.3.1.86
   H(+) + 3-oxopalmitoyl-[acyl-carrier protein] + NADPH <-> (3R)-3-Hydroxypalmitoyl-[acyl-carrier protein] + NADP(+)  (intracellular)
   Genes: HP0561

8. (3R)-3-Hydroxypalmitoyl-[acyl-carrier-protein] hydro-lyase, EC 2.3.1.85, 2.3.1.86, 4.2.1.59, 4.2.1.61
   H2O + trans-Hexadec-2-enoyl-[acp] <-> (3R)-3-Hydroxypalmitoyl-[acyl-carrier protein]  (intracellular)
   Genes: HP1376

9. (3R)-3-Hydroxytetradecanoyl-[acyl-carrier-protein]:NADP+ oxidoreductase, EC 1.1.1.100, 2.3.1.85, 2.3.1.86
   H(+) + 3-Oxotetradecanoyl-[acp] + NADPH <-> (3R)-3-Hydroxytetradecanoyl-[acyl-carrier protein] + NADP(+)  (intracellular)
   Genes: HP0561

10. (3R)-3-Hydroxypalmitoyl-[acyl-carrier-protein] hydro-lyase, EC 2.3.1.85, 2.3.1.86, 4.2.1.59, 4.2.1.61
   H2O + trans-Tetradec-2-enoyl-[acp] <-> (3R)-3-Hydroxytetradecanoyl-[acyl-carrier protein]  (intracellular)
   Genes: HP1376

11. (3R)-3-Hydroxydodecanoyl-[acyl-carrier-protein]:NADP+ oxidoreductase, EC 1.1.1.100, 2.3.1.85, 2.3.1.86
   H(+) + 3-Oxododecanoyl-[acp] + NADPH <-> (R)-3-Hydroxydodecanoyl-[acp] + NADP(+)  (intracellular)
   Genes: HP0561

12. (3R)-3-Hydroxybutanoyl-[acyl-carrier-protein] hydro-lyase, EC 2.3.1.85, 2.3.1.86, 4.2.1.58, 4.2.1.59, 4.2.1.60, 4.2.1.61
   H2O + trans-Dodec-2-enoyl-[acp] <-> (R)-3-Hydroxydodecanoyl-[acp]  (intracellular)
   Genes: HP1376

13. (3R)-3-Hydroxydecanoyl-[acyl-carrier-protein]:NADP+ oxidoreductase, EC 1.1.1.100, 2.3.1.85, 2.3.1.86
   H(+) + 3-Oxodecanoyl-[acp] + NADPH <-> (3R)-3-Hydroxydecanoyl-[acyl-carrier protein] + NADP(+)  (intracellular)
   Genes: HP0561

14. (3R)-3-Hydroxybutanoyl-[acyl-carrier-protein] hydro-lyase, EC 2.3.1.85, 2.3.1.86, 4.2.1.58, 4.2.1.59, 4.2.1.60, 4.2.1.61
   H2O + trans-Dec-2-enoyl-[acp] <-> (3R)-3-Hydroxydecanoyl-[acyl-carrier protein]  (intracellular)
   Genes: HP1376

15. (3R)-3-Hydroxyoctanoyl-[acyl-carrier-protein]:NADP+ oxidoreductase, EC 1.1.1.100, 2.3.1.85, 2.3.1.86
   H(+) + 3-Oxooctanoyl-[acp] + NADPH <-> (3R)-3-Hydroxyoctanoyl-[acyl-carrier protein] + NADP(+)  (intracellular)
   Genes: HP0561

16. (3R)-3-Hydroxybutanoyl-[acyl-carrier-protein] hydro-lyase, EC 2.3.1.85, 2.3.1.86, 4.2.1.58, 4.2.1.59, 4.2.1.61
   H2O + trans-Oct-2-enoyl-[acp] <-> (3R)-3-Hydroxyoctanoyl-[acyl-carrier protein]  (intracellular)
   Genes: HP1376

17. (3R)-3-Hydroxyhexanoyl-[acyl-carrier-protein]:NADP+ oxidoreductase, EC 1.1.1.100, 2.3.1.85, 2.3.1.86
   H(+) + 3-Oxohexanoyl-[acp] + NADPH <-> (R)-3-Hydroxyhexanoyl-[acp] + NADP(+)  (intracellular)
   Genes: HP0561

18. (3R)-3-Hydroxybutanoyl-[acyl-carrier-protein] hydro-lyase, EC 2.3.1.85, 2.3.1.86, 4.2.1.58, 4.2.1.59
   H2O + trans-Hex-2-enoyl-[acp] <-> (R)-3-Hydroxyhexanoyl-[acp]  (intracellular)
   Genes: HP1376

19. (3R)-3-Hydroxybutanoyl-[acyl-carrier protein]:NADP+ oxidoreductase, EC 1.1.1.100, 2.3.1.85, 2.3.1.86
   H(+) + acetoacetyl-[acyl-carrier protein] + NADPH <-> NADP(+) + (3R)-3-Hydroxybutanoyl-[acyl-carrier protein]  (intracellular)
   Genes: HP0561

20. (3R)-3-Hydroxybutanoyl-[acyl-carrier-protein] hydro-lyase, EC 4.2.1.58, 4.2.1.59
   H2O + But-2-enoyl-[acyl-carrier protein] <-> (3R)-3-Hydroxybutanoyl-[acyl-carrier protein]  (intracellular)
   Genes: HP1376

21. Tetradecanoyl-[acyl-carrier protein]:malonyl-CoA C-acyltransferase(decarboxylating, oxoacyl- and enoyl-reducing and thioester-hydrolysing), EC 1.3.1.10, 2.3.1.85
   H(+) + trans-Tetradec-2-enoyl-[acp] + NADPH <-> NADP(+) + myristoyl-[acyl-carrier protein]  (intracellular)
   Genes: HP0195

22. Tetradecanoyl-[acyl-carrier protein]:malonyl-[acyl-carrier-protein] C-acyltransferase (decarboxylating), EC 2.3.1.179, 2.3.1.180, 2.3.1.41, 2.3.1.85, 2.3.1.86
   CO(2) + 3-oxopalmitoyl-[acyl-carrier protein] + holo-[acyl-carrier protein] <-> carboxyacetyl-[acyl-carrier protein] + myristoyl-[acyl-carrier protein]  (intracellular)
   Genes: HP0558

23. Acyl-[acyl-carrier-protein]:malonyl-[acyl-carrier-protein] C-acyltransferase (decarboxylating), EC 2.3.1.179, 2.3.1.180, 2.3.1.41, 2.3.1.85, 2.3.1.86
   acetyl-[acyl-carrier protein] + carboxyacetyl-[acyl-carrier protein] <-> acetoacetyl-[acyl-carrier protein] + CO(2) + holo-[acyl-carrier protein]  (intracellular)
   Genes: HP0202 or HP0558

24. acetyl-CoA:[acyl-carrier-protein] S-acetyltransferase, EC 2.3.1.179, 2.3.1.180, 2.3.1.38, 2.3.1.41, 2.3.1.85, 2.3.1.86
   CoA + acetyl-[acyl-carrier protein] <-> acetyl-CoA(4-) + holo-[acyl-carrier protein]  (intracellular)
   Genes: HP0202

25. dodecanoyl-[acyl-carrier-protein]:malonyl-[acyl-carrier-protein] C-acyltransferase (decarboxylating), EC 2.3.1.179, 2.3.1.180, 2.3.1.41, 2.3.1.85, 2.3.1.86
   CO(2) + 3-Oxotetradecanoyl-[acp] + holo-[acyl-carrier protein] <-> carboxyacetyl-[acyl-carrier protein] + a dodecanoyl-[acp]  (intracellular)
   Genes: HP0558

26. Dodecanoyl-[acyl-carrier protein]:malonyl-CoA C-acyltransferase(decarboxylating, oxoacyl- and enoyl-reducing), EC 1.3.1.9, 2.3.1.86
   H(+) + NADH(2-) + trans-Dodec-2-enoyl-[acp] <-> a dodecanoyl-[acp] + NAD(+)  (intracellular)
   Genes: HP0195

27. Dodecanoyl-[acyl-carrier protein]: malonyl-CoA C-acyltransferase(decarboxylating, oxoacyl- and enoyl-reducing and thioester-hydrolysing), EC 1.3.1.10, 2.3.1.85
   H(+) + trans-Dodec-2-enoyl-[acp] + NADPH <-> NADP(+) + a dodecanoyl-[acp]  (intracellular)
   Genes: HP0195

28. Decanoyl-[acyl-carrier protein]:malonyl-CoA C-acyltransferase(decarboxylating, oxoacyl- and enoyl-reducing and thioester-hydrolysing), EC 1.3.1.10, 2.3.1.85
   H(+) + trans-Dec-2-enoyl-[acp] + NADPH <-> decanoyl-[acyl-carrier protein] + NADP(+)  (intracellular)
   Genes: HP0195

29. Decanoyl-[acyl-carrier protein]:malonyl-[acyl-carrier-protein] C-acyltransferase (decarboxylating), EC 2.3.1.179, 2.3.1.180, 2.3.1.41, 2.3.1.85, 2.3.1.86
   CO(2) + 3-Oxododecanoyl-[acp] + holo-[acyl-carrier protein] <-> decanoyl-[acyl-carrier protein] + carboxyacetyl-[acyl-carrier protein]  (intracellular)
   Genes: HP0558

30. Decanoyl-[acyl-carrier protein]:malonyl-CoA C-acyltransferase(decarboxylating, oxoacyl- and enoyl-reducing), EC 1.3.1.9, 2.3.1.86
   H(+) + NADH(2-) + trans-Dec-2-enoyl-[acp] <-> decanoyl-[acyl-carrier protein] + NAD(+)  (intracellular)
   Genes: HP0195

31. Tetradecanoyl-[acyl-carrier protein]:malonyl-CoA C-acyltransferase(decarboxylating, oxoacyl- and enoyl-reducing), EC 1.3.1.9, 2.3.1.86
   H(+) + NADH(2-) + trans-Tetradec-2-enoyl-[acp] <-> myristoyl-[acyl-carrier protein] + NAD(+)  (intracellular)
   Genes: HP0195

32. Octanoyl-[acyl-carrier protein]:malonyl-CoA C-acyltransferase(decarboxylating, oxoacyl- and enoyl-reducing), EC 1.3.1.9, 2.3.1.86
   H(+) + NADH(2-) + trans-Oct-2-enoyl-[acp] <-> NAD(+) + octanoyl-[acyl-carrier protein]  (intracellular)
   Genes: HP0195

33. Hexanoyl-[acyl-carrier protein]:malonyl-CoA C-acyltransferase(decarboxylating, oxoacyl- and enoyl-reducing), EC 1.3.1.9, 2.3.1.86
   H(+) + NADH(2-) + trans-Hex-2-enoyl-[acp] <-> Hexanoyl-[acp] + NAD(+)  (intracellular)
   Genes: HP0195

34. hexanoyl-[acyl-carrier protein]:malonyl-[acyl-carrier-protein] C-acyltransferase (decarboxylating), EC 2.3.1.179, 2.3.1.180, 2.3.1.41, 2.3.1.85, 2.3.1.86
   CO(2) + 3-Oxooctanoyl-[acp] + holo-[acyl-carrier protein] <-> carboxyacetyl-[acyl-carrier protein] + Hexanoyl-[acp]  (intracellular)
   Genes: HP0558

35. Hexanoyl-[acyl-carrier protein]:oxoacyl- and enoyl-reducing and thioester-hydrolysing), EC 1.3.1.10, 2.3.1.85
   H(+) + trans-Hex-2-enoyl-[acp] + NADPH <-> Hexanoyl-[acp] + NADP(+)  (intracellular)
   Genes: HP0195

36. Octanoyl-[acyl-carrier protein]:malonyl-CoA C-acyltransferase(decarboxylating, oxoacyl- and enoyl-reducing and thioester-hydrolysing), EC 1.3.1.10, 2.3.1.85
   H(+) + trans-Oct-2-enoyl-[acp] + NADPH <-> NADP(+) + octanoyl-[acyl-carrier protein]  (intracellular)
   Genes: HP0195

37. Butyryl-[acyl-carrier protein]:malonyl-CoA C-acyltransferase(decarboxylating, oxoacyl- and enoyl-reducing and thioester-hydrolysing), EC 1.3.1.10
   H(+) + But-2-enoyl-[acyl-carrier protein] + NADPH <-> Butyryl-[acp] + NADP(+)  (intracellular)
   Genes: HP0195

38. butyryl-[acyl-carrier protein]:malonyl-[acyl-carrier-protein] C-acyltransferase (decarboxylating), EC 2.3.1.179, 2.3.1.180, 2.3.1.41, 2.3.1.85, 2.3.1.86
   CO(2) + 3-Oxohexanoyl-[acp] + holo-[acyl-carrier protein] <-> carboxyacetyl-[acyl-carrier protein] + Butyryl-[acp]  (intracellular)
   Genes: HP0558

39. Butyryl-[acyl-carrier protein]:malonyl-CoA C-acyltransferase(decarboxylating, oxoacyl- and enoyl-reducing), EC 1.3.1.9, 2.3.1.86
   H(+) + NADH(2-) + But-2-enoyl-[acyl-carrier protein] <-> Butyryl-[acp] + NAD(+)  (intracellular)
   Genes: HP0195

40. Octanoyl-[acyl-carrier protein]:malonyl-[acyl-carrier-protein] C-acyltransferase (decarboxylating), EC 2.3.1.179, 2.3.1.180, 2.3.1.41, 2.3.1.85, 2.3.1.86
   CO(2) + 3-Oxodecanoyl-[acp] + holo-[acyl-carrier protein] <-> carboxyacetyl-[acyl-carrier protein] + octanoyl-[acyl-carrier protein]  (intracellular)
   Genes: HP0558

41. Malonyl-CoA:[acyl-carrier-protein] S-malonyltransferase, EC 2.3.1.0, 2.3.1.39, 2.3.1.85, 2.3.1.86
   CoA + carboxyacetyl-[acyl-carrier protein] <-> malonyl-CoA(5-) + holo-[acyl-carrier protein]  (intracellular)
   Genes: HP0090

42. Acetyl-CoA:carbon-dioxide ligase (ADP-forming), EC 6.4.1.2
   H(+) + malonyl-CoA(5-) + ADP + phosphate <-> acetyl-CoA(4-) + ATP + bicarbonate  (intracellular)
   Genes: HP0370 or HP0371 or HP0557 or HP0950

Subsystem: Fatty acid biosynthesis